AGORA2 Acinetobacter baumannii WM99c: Ubiquinone and other terpenoid-quinone biosynthesis
Organism: Acinetobacter baumannii WM99c
20 reactions and 8 genes.

1. S-adenosylmethione:2-demthylmenaquinone methyltransferase (menaquinone 8) (AMMQT8r)
   2-Demethylmenaquinone 8 + S-Adenosyl-L-methionine <-> S-Adenosyl-L-homocysteine + H+ + Menaquinone 8  (cytosol)
   Genes: 945555.3.1722.peg
   MetaNetX MNXR68360

2. 3-demethylubiquinone-9 3-o-methyltransferase (DMQMT2), EC 2.1.1.64
   S-Adenosyl-L-methionine + 2-Octaprenyl-3-methyl-5-hydroxy-6-methoxy-1,4-benzoquinone <-> S-Adenosyl-L-homocysteine + Ubiquinone-8  (cytosol)
   Genes: 945555.3.2130_11.peg or 945555.3.2130_11.peg
   MetaNetX MNXR85363

3. Chorismate pyruvate lyase (CHRPL), EC 4.1.3.40
   chorismate -> 4-hydroxybenzoate + Pyruvate  (cytosol)
   Genes: 945555.3.3246_1.peg
   MetaNetX MNXR1161

4. Hydroxybenzoate octaprenyltransferase (HBZOPT), EC 2.5.1.39
   4-hydroxybenzoate + all-trans-Octaprenyl diphosphate -> 3-Octaprenyl-4-hydroxybenzoate + Diphosphate  (cytosol)
   Genes: 945555.3.3247_4.peg
   MetaNetX MNXR55621

5. Octaprenyl-hydroxybenzoate decarboxylase (OPHBDC), EC 4.1.1.-
   3-Octaprenyl-4-hydroxybenzoate + H+ -> 2-Octaprenylphenol + CO2  (cytosol)
   Genes: 945555.3.1725_7.peg
   MetaNetX MNXR3978

6. R04987 (NOPHMO), EC 1.14.13.-
   2-Octaprenylphenol + H+ + NADPH + O2 -> 2-Octaprenyl-6-hydroxyphenol + H2O + NADP+  (cytosol)
   Genes: 945555.3.2075.peg
   MetaNetX MNXR15867

7. 2-octaprenyl-6-hydroxyphenol methylase (OHPHM), EC 2.1.1.222, 2.1.1.64
   2-Octaprenyl-6-hydroxyphenol + S-Adenosyl-L-methionine -> 2-Octaprenyl-6-methoxyphenol + S-Adenosyl-L-homocysteine + H+  (cytosol)
   Genes: 945555.3.2130_11.peg or 945555.3.2130_11.peg
   MetaNetX MNXR3953

8. 2-octaprenyl-6-methoxyphenol hydroxylase (2OMPHH), EC 1.14.13.-
   2-Octaprenyl-6-methoxyphenol + O2 -> 2-Octaprenyl-6-methoxy-1,4-benzoquinone + H2O  (cytosol)
   Genes: 945555.3.2076.peg
   MetaNetX MNXR80794

9. 2-octaprenyl-6-methoxyphenol hydroxylase (anaerobic) (OMPHHX3), EC 1.14.13.-
   2-Octaprenyl-6-methoxyphenol + 2 ATP + 3 H2O + NAD+ -> 2-Octaprenyl-6-methoxy-1,4-benzoquinol + 2 ADP + 3 H+ + NADH + 2 phosphate  (cytosol)

10. 2-Octaprenyl-6-methoxy-benzoquinol methylase (OMBZLM), EC 2.1.1.201
   2-Octaprenyl-6-methoxy-1,4-benzoquinol + S-Adenosyl-L-methionine -> 2-Octaprenyl-3-methyl-6-methoxy- 1,4-benzoquinol + S-Adenosyl-L-homocysteine + H+  (cytosol)
   MetaNetX MNXR69584

11. 2-Octaprenyl-3-methyl-6-methoxy-1,4-benzoquinol hydroxylase (anaerobic) (OMMBLHX3), EC 1.14.13.-
   2-Octaprenyl-3-methyl-6-methoxy- 1,4-benzoquinol + 2 ATP + 3 H2O + NAD+ -> 2-Octaprenyl-3-methyl-5-hydroxy-6-methoxy-1,4-benzoquinol + 2 ADP + 3 H+ + NADH + 2 phosphate  (cytosol)
   MetaNetX MNXR69587

12. 3-Dimethylubiquinonol 3-methyltransferase (DMQMT), EC 2.1.1.64
   2-Octaprenyl-3-methyl-5-hydroxy-6-methoxy-1,4-benzoquinol + S-Adenosyl-L-methionine -> S-Adenosyl-L-homocysteine + H+ + Ubiquinol-8  (cytosol)
   MetaNetX MNXR1632

13. 2-Octaprenylphenol hydroxylase (anaerobic) (OPHHX3)
   2-Octaprenylphenol + 2 ATP + 3 H2O + NAD+ -> 2-Octaprenyl-6-hydroxyphenol + 2 ADP + 3 H+ + NADH + 2 phosphate  (cytosol)
   MetaNetX MNXR3981

14. 2 succinyl 6 hydroxy 2 4 cyclohexadiene 1 carboxylate synthase (2S6HCC), EC 4.2.99.20, 2.2.1.9
   2-Oxoglutarate + H+ + Isochorismate <-> 2-Succinyl-6-hydroxy-2,4-cyclohexadiene-1-carboxylate + CO2 + Pyruvate  (cytosol)
   MetaNetX MNXR27537

15. O-succinylbenzoate-CoA synthase (SUCBZS), EC 4.2.1.-
   2-Succinyl-6-hydroxy-2,4-cyclohexadiene-1-carboxylate -> H2O + o-Succinylbenzoate  (cytosol)
   MetaNetX MNXR4945

16. o-succinylbenzoate-CoA ligase (SUCBZL), EC 6.2.1.26
   ATP + CoA + o-Succinylbenzoate -> AMP + Diphosphate + O-Succinylbenzoyl-CoA  (cytosol)
   MetaNetX MNXR4944

17. naphthoate synthase (NPHS), EC 4.1.3.36
   O-Succinylbenzoyl-CoA -> CoA + 1,4-Dihydroxy-2-naphthoate  (cytosol)
   MetaNetX MNXR3857

18. 1,4-dihydroxy-2-naphthoate octaprenyltransferase (DHNAOT4), EC 2.5.1.74
   1,4-Dihydroxy-2-naphthoate + H+ + all-trans-Octaprenyl diphosphate -> 2-Demethylmenaquinol 8 + CO2 + Diphosphate  (cytosol)
   MetaNetX MNXR55224

19. S-adenosylmethione:2-demthylmenaquinole methyltransferase (menaquinone 8) (AMMQLT8), EC 2.1.1.163
   2-Demethylmenaquinol 8 + S-Adenosyl-L-methionine -> S-Adenosyl-L-homocysteine + H+ + Menaquinol 8  (cytosol)
   MetaNetX MNXR710

20. isochorismate synthase (ICHORS), EC 5.4.99.6
   chorismate <-> Isochorismate  (cytosol)
   Genes: ABWM_RS0110180
   MetaNetX MNXR3070